One subsystem of KBase model GCF_001027545.1, a genome-scale metabolic model of Endomicrobium proavitum: 10 reactions and 12 genes.
The model file names no subsystems; reactions are grouped by the subsystem or pathway that their identifiers have in BiGG, VMH, KEGG or MetaCyc, so a group may be only a fragment of its pathway.

1. L-Aspartic acid:oxygen oxidoreductase (deaminating), EC 1.4.3.16, 1.4.3.2
   H2O + O2 + L-Aspartate => NH3 + H2O2 + Oxaloacetate  (cytosol)
   Genes: Epro_RS03835

2. L-Aspartate:2-oxoglutarate aminotransferase, EC 2.6.1.1
   2-Oxoglutarate + L-Aspartate <=> L-Glutamate + Oxaloacetate  (cytosol)
   Genes: Epro_RS05445 and Epro_RS02355 and Epro_RS06865

3. L-glutamine:D-fructose-6-phosphate isomerase (deaminating), EC 2.6.1.16
   L-Glutamine + D-fructose-6-phosphate <=> L-Glutamate + D-Glucosamine phosphate  (cytosol)
   Genes: Epro_RS04435

4. L-Glutamate:ammonia ligase (ADP-forming), EC 6.3.1.2
   ATP + NH3 + L-Glutamate => ADP + Phosphate + L-Glutamine + H+  (cytosol)
   Genes: Epro_RS03610 or Epro_RS01900

5. L-Glutamine amidohydrolase, EC 3.5.1.2, 3.5.1.38, 6.3.5.4
   H2O + L-Glutamine => NH3 + L-Glutamate  (cytosol)
   Genes: Epro_RS05425

6. L-Glutamate:NADP+ oxidoreductase (transaminating), EC 1.4.1.13
   NADP + 2 L-Glutamate <=> NADPH + 2-Oxoglutarate + L-Glutamine + H+  (cytosol)
   Genes: Epro_RS01270 and Epro_RS01880

7. L-aspartate:L-glutamine amido-ligase (AMP-forming), EC 6.3.5.4
   H2O + ATP + L-Aspartate + L-Glutamine => PPi + AMP + L-Glutamate + 2 H+ + L-Asparagine  (cytosol)

8. L-Alanine:2-oxoglutarate aminotransferase, EC 2.6.1.2
   Pyruvate + L-Glutamate => 2-Oxoglutarate + L-Alanine  (cytosol)

9. L-Citrulline:L-aspartate ligase (AMP-forming), EC 6.3.4.5
   ATP + L-Aspartate + Citrulline <=> PPi + AMP + 2 H+ + L-Argininosuccinate  (cytosol)
   Genes: Epro_RS03925

10. 2-(Nomega-L-arginino)succinate arginine-lyase (fumarate-forming), EC 4.3.2.1
   L-Argininosuccinate <=> L-Arginine + Fumarate  (cytosol)
   Genes: Epro_RS03920

Genes: Epro_RS03835, Epro_RS03920, Epro_RS04435, Epro_RS03610, Epro_RS01900, Epro_RS05425, Epro_RS05445, Epro_RS02355, Epro_RS06865, Epro_RS03925, Epro_RS01270, Epro_RS01880

Subsystem: Alanine, aspartate and glutamate metabolism